One subsystem of Andres (Talon-Jost/SynCom), a genome-scale metabolic model of an organism or community that the file does not name: 8 reactions and 8 genes.

1. L-Tryptophan:2-oxoglutarate aminotransferase, EC 2.6.1.1, 2.6.1.57, 2.6.1.27
   2-Oxoglutarate + L-Tryptophan <-> L-Glutamate + Indolepyruvate  (cytosol)
   Genes: gnl_DSMZ_unitig_0_quiver_consensus_1770582_1769404 or gnl_DSMZ_unitig_0_quiver_consensus_2192522_2191335 or gnl_DSMZ_unitig_0_quiver_consensus_2870166_2871335 or gnl_DSMZ_unitig_0_quiver_consensus_5785634_5786785

2. 5-Hydroxy-L-tryptophan:2-oxoglutarate aminotransferase, EC 2.6.1.1, 2.6.1.57, 2.6.1.27
   2-Oxoglutarate + 5-Hydroxy-L-tryptophan <-> L-Glutamate + 5-Hydroxyindolepyruvate  (cytosol)
   Genes: gnl_DSMZ_unitig_0_quiver_consensus_1770582_1769404 or gnl_DSMZ_unitig_0_quiver_consensus_2192522_2191335 or gnl_DSMZ_unitig_0_quiver_consensus_2870166_2871335 or gnl_DSMZ_unitig_0_quiver_consensus_5785634_5786785

3. Phenylpyruvate:oxygen oxidoreductase (hydroxylating,decarboxylating), EC 1.13.11.27
   O2 + Phenylpyruvate -> CO2 + 2-Hydroxyphenylacetate  (cytosol)
   Genes: gnl_DSMZ_unitig_0_quiver_consensus_3945337_3944267

4. 4-Hydroxyphenylpyruvate:oxygen oxidoreductase (hydroxylating,decarboxylating), EC 1.13.11.27
   O2 + p-hydroxyphenylpyruvate -> CO2 + Homogentisate  (cytosol)
   Genes: gnl_DSMZ_unitig_0_quiver_consensus_3945337_3944267

5. Homogentisate:oxygen 1,2-oxidoreductase (decyclizing), EC 1.13.11.5
   O2 + Homogentisate -> H+ + 4-Maleylacetoacetate  (cytosol)
   Genes: gnl_DSMZ_unitig_0_quiver_consensus_1106058_1107308

6. 4-Maleylacetoacetate cis-trans-isomerase, EC 5.2.1.2
   4-Maleylacetoacetate <-> Fumarylacetoacetate  (cytosol)
   Genes: gnl_DSMZ_unitig_0_quiver_consensus_1108656_1109291

7. 4-fumarylacetoacetate fumarylhydrolase, EC 3.7.1.2
   H2O + Fumarylacetoacetate -> H+ + Fumarate + Acetoacetate  (cytosol)
   Genes: gnl_DSMZ_unitig_0_quiver_consensus_1107339_1108637

8. 3-Maleylpyruvate cis-trans-isomerase, EC 5.2.1.2
   Maleylpyruvate <-> 3-Fumarylpyruvate  (cytosol)

Subsystem: L-tyrosine degradation I